One subsystem of Model Exported from COBRA Toolbox (emilpaulitz/PCM), a genome-scale metabolic model of Arabidopsis thaliana: 3 reactions.

1. phosphatic acid phosphatase, EC 3.1.3.4
   H2O, water [chloroplast] + [GP1001] PA(16:0/16:0) [chloroplastMembrane] → Orthophosphate [chloroplast] + [GL0201] DG(16:0/16:0) [chloroplastMembrane]
   Evidence: PMID 17652095

2. phosphatic acid phosphatase, EC 3.1.3.4
   H2O, water [chloroplast] + [GP1001] PA(16:0/18:2(9Z,12Z)), eukaryotic [chloroplastMembrane] → Orthophosphate [chloroplast] + [GL0201] DG(16:0/18:2(9Z,12Z)), eukaryotic [chloroplastMembrane]
   Evidence: PMID 17652095

3. phosphatic acid phosphatase, EC 3.1.3.4
   H2O, water [chloroplast] + [GP1001] PA(18:2(9Z,12Z)/18:2(9Z,12Z)) [chloroplastMembrane] → Orthophosphate [chloroplast] + [GL0201] DG(18:2(9Z,12Z)/18:2(9Z,12Z)) [chloroplastMembrane]
   Evidence: PMID 17652095

Subsystem: diacylglycerol synthesis, chloroplast